# Cardiolipin Biosynthesis CL(i-14:0/i-15:0/i-18:0/i-22:0) (SMP0062853, PW063809)

Organism: Homo sapiens
Category: Metabolite Pathway / Disease

## Steps
1. NADH + Dihydroxyacetone phosphate + Hydrogen Ion => NAD + Glycerol 3-phosphate; catalyst: Glycerol-3-phosphate dehydrogenase [NAD(+)], cytoplasmic (GPD1)
2. Isotetradecanoyl-CoA + Glycerol 3-phosphate => Coenzyme A + LPA(i-14:0/0:0); catalyst: Glycerol-3-phosphate acyltransferase 1, mitochondrial (GPAM)
3. LPA(i-14:0/0:0) + Isopentadecanoyl-CoA => Coenzyme A + PA(i-14:0/i-15:0); catalyst: 1-acyl-sn-glycerol-3-phosphate acyltransferase epsilon (AGPAT5)
4. Cytidine triphosphate + PA(i-14:0/i-15:0) => CDP-DG(i-14:0/i-15:0) + Pyrophosphate; catalyst: Phosphatidate cytidylyltransferase 2 (CDS2); EC 2.7.7.41
5. CDP-DG(i-14:0/i-15:0) + Glycerol 3-phosphate => PGP(i-14:0/i-15:0) + Cytidine monophosphate; catalyst: CDP-diacylglycerol--glycerol-3-phosphate 3-phosphatidyltransferase, mitochondrial (PGS1); EC 2.7.8.5
6. PGP(i-14:0/i-15:0) + Water => PG(i-14:0/i-15:0) + Phosphate; catalyst: Phosphatidylglycerophosphatase and protein-tyrosine phosphatase 1 (PTPMT1)
7. PG(i-14:0/i-15:0) + CDP-DG(i-18:0/i-22:0) => Cytidine monophosphate + CL(i-14:0/i-15:0/i-18:0/i-22:0); catalyst: Cardiolipin synthase (CRLS1)

## Linked pathways
Glycolysis via Dihydroxyacetone phosphate

## Proteins
Phosphatidate cytidylyltransferase 2 (CDS2, O95674); Cardiolipin synthase (CRLS1, Q9UJA2); CDP-diacylglycerol--glycerol-3-phosphate 3-phosphatidyltransferase, mitochondrial (PGS1, Q32NB8); Glycerol-3-phosphate acyltransferase 1, mitochondrial (GPAM, Q9HCL2); Glycerol-3-phosphate dehydrogenase [NAD(+)], cytoplasmic (GPD1, P21695); Phosphatidylglycerophosphatase and protein-tyrosine phosphatase 1 (PTPMT1, Q8WUK0); 1-acyl-sn-glycerol-3-phosphate acyltransferase epsilon (AGPAT5, Q9NUQ2)

## Metabolites
CDP-DG(i-14:0/i-15:0); CDP-DG(i-18:0/i-22:0); CL(i-14:0/i-15:0/i-18:0/i-22:0); Coenzyme A; Cytidine monophosphate; Cytidine triphosphate; Dihydroxyacetone phosphate; Glycerol 3-phosphate; Hydrogen Ion; Isopentadecanoyl-CoA; Isotetradecanoyl-CoA; LPA(i-14:0/0:0); NAD; NADH; PA(i-14:0/i-15:0); PG(i-14:0/i-15:0); PGP(i-14:0/i-15:0); Phosphate; Pyrophosphate; Water

## Description
Cardiolipin (CL) is an important component of the inner mitochondrial membrane where it constitutes about 20% of the total lipid composition. It is essential for the optimal function of numerous enzymes that are involved in mitochondrial energy metabolism. (Wikipedia) Cardiolipin biosynthesis occurs mainly in the mitochondria, but there also exists an alternative synthesis route for CDP-diacylglycerol that takes place in the endoplasmic reticulum. This second route may supplement this pathway. All membrane-localized enzymes are coloured dark green in the image. First, dihydroxyacetone phosphate (or glycerone phosphate) from glycolysis is used by the cytosolic enzyme glycerol-3-phosphate dehydrogenase [NAD(+)] to synthesize sn-glycerol 3-phosphate. Second, the mitochondrial outer membrane enzyme glycerol-3-phosphate acyltransferase esterifies an acyl-group to the sn-1 position of sn-glycerol 3-phosphate to form 1-acyl-sn-glycerol 3-phosphate (lysophosphatidic acid or LPA). Third, the enzyme 1-acyl-sn-glycerol-3-phosphate acyltransferase converts LPA into phosphatidic acid (PA or 1,2-diacyl-sn-glycerol 3-phosphate) by esterifying an acyl-group to the sn-2 position of the glycerol backbone. PA is then transferred to the inner mitochondrial membrane to continue cardiolipin synthesis. Fourth, magnesium-dependent phosphatidate cytidylyltransferase catalyzes the conversion of PA into CDP-diacylglycerol. Fifth, CDP-diacylglycerol--glycerol-3-phosphate 3-phosphatidyltransferase synthesizes phosphatidylglycerophosphate (PGP). Sixth, phosphatidylglycerophosphatase and protein-tyrosine phosphatase dephosphorylates PGP to form phosphatidylglycerol (PG). Last, cardiolipin synthase catalyzes the synthesis of cardiolipin by transferring a phosphatidyl group from a second CDP-diacylglycerol to PG. It requires a divalent metal cation cofactor. Newly synthesized cardiolipins undergo remodeling, a process carried out by the enzyme tafazzin. A mutated tafazzin gene disrupts this post-synthetic remodeling and causes Barth syndrome (BTHS), an X-linked human disease (PMID: 16973164). BTHS patients seem to lack acyl specificity and consequently, many potential cardiolipin species can exist (PMID: 16226238).

## References
PMID 16678169, PMID 21173190, PMID 22409430, PMID 18238778, PMID 16460752, PMID 24549054, PMID 7772607, PMID 14702039, PMID 17974005